AGORA2 Escherichia coli KTE122: Glycine, serine, alanine, and threonine metabolism
Organism: Escherichia coli KTE122
21 reactions and 37 genes.

- L-aspartate + ATP -> 4-Phospho-L-aspartate + ADP in the cytosol. aspartate kinase, irreversible, encoded by 1169380.3.34.peg or 1169380.3.4449.peg or 1169380.3.4529.peg.
- L-Aspartate 4-semialdehyde + NADP+ + phosphate <-> 4-Phospho-L-aspartate + H+ + NADPH in the cytosol. aspartate-semialdehyde dehydrogenase (EC 1.2.1.11), encoded by 1169380.3.2776_2.peg or 1169380.3.3927_2.peg.
- Choline + NAD+ -> betaine aldehyde + H+ + NADH in the cytosol. choline dehydrogenase (EC 1.1.1.-, 1.1.1.1), encoded by WIK_RS19175 or (WIK_RS19085 or WIK_RS12800 or WP_001362455.1 or WIK_RS13945 or WIK_RS20495 or WP_001058802.1 or WP_000645191.1 or WIK_RS00085).
- betaine aldehyde + H2O + NAD+ -> glycine betaine + 2 H+ + NADH in the cytosol. betaine-aldehyde dehydrogenase (EC 1.2.1.8), encoded by WIK_RS19170.
- betaine aldehyde + H2O + NADP+ -> glycine betaine + 2 H+ + NADPH in the cytosol. betaine-aldehyde dehydrogenase (EC 1.2.1.8), encoded by WIK_RS19170.
- L-homoserine + NAD+ <-> L-Aspartate 4-semialdehyde + H+ + NADH in the cytosol. homoserine dehydrogenase (NADH) (EC 1.1.1.3), encoded by 1169380.3.34_1.peg or 1169380.3.4449_1.peg.
- L-homoserine + NADP+ <-> L-Aspartate 4-semialdehyde + H+ + NADPH in the cytosol. homoserine dehydrogenase (NADPH) (EC 1.1.1.3), encoded by 1169380.3.34.peg or 1169380.3.4449.peg.
- ATP + L-homoserine -> ADP + H+ + O-phosphonato-L-homoserine(2-) in the cytosol. homoserine kinase (EC 2.7.1.39), encoded by 1169380.3.35_6.peg.
- H2O + O-phosphonato-L-homoserine(2-) -> phosphate + L-threonine in the cytosol. Threonine Synthase (EC 4.2.3.1), encoded by 1169380.3.36.peg.
- L-threonine -> Acetaldehyde + Glycine in the cytosol. Threonine aldolase, encoded by 1169380.3.1108.peg.
- Glycine + H+ + Lipoylprotein -> S-Aminomethyldihydrolipoylprotein + CO2 in the cytosol. glycine-cleavage complex (EC 1.4.4.2), encoded by WIK_RS03580.
- S-Aminomethyldihydrolipoylprotein + 5,6,7,8-Tetrahydrofolate -> Dihydrolipolprotein + 5,10-Methylenetetrahydrofolate + Ammonium in the cytosol. glycine cleavage complex (EC 2.1.2.10), encoded by (WIK_RS03570 and WIK_RS03575) or (WIK_RS05855 or WP_001028614.1).
- Dihydrolipolprotein + NAD+ -> H+ + Lipoylprotein + NADH in the cytosol. glycine-cleavage complex (EC 1.8.1.4), encoded by WIK_RS09165 or (WIK_RS03575 and WIK_RS03580) or (unknown gene and WIK_RS03575 and unknown gene).
- L-serine + 5,6,7,8-Tetrahydrofolate <-> Glycine + H2O + 5,10-Methylenetetrahydrofolate in the cytosol. Glycine Hydroxymethyltransferase, Reversible (EC 2.1.2.1), encoded by 1169380.3.3044.peg.
- Acetyl-CoA + Glycine <-> L-2-amino-3-oxobutanoic acid + CoA in the cytosol. glycine C-acetyltransferase (EC 2.3.1.29), encoded by 1169380.3.1917_4.peg.
- NAD+ + L-threonine -> L-2-amino-3-oxobutanoic acid + H+ + NADH in the cytosol. L-threonine dehydrogenase (EC 1.1.1.103), encoded by 1169380.3.1916.peg.
- L-threonine -> 2-Oxobutanoate + Ammonium in the cytosol. L-Threonine Deaminase (EC 4.3.1.19), encoded by 1169380.3.3627_2.peg or 1169380.3.4282_3.peg.
- H2O + H+ + O-Carbamoyl-L-serine <-> CO2 + 2 Ammonium + Pyruvate in the cytosol. O-carbamoyl-L-serine ammonia-lyase (decarboxylating; pyruvate-forming), encoded by WP_000624291.1 or WP_000626404.1.
- 3-phosphonatooxypyruvate(3-) + L-glutamate -> 2-Oxoglutarate + O-Phospho-L-serine in the cytosol. Phosphoserine Transaminase (EC 2.6.1.52), encoded by 1169380.3.1144_2.peg.
- H2O + O-Phospho-L-serine -> phosphate + L-serine in the cytosol. Phosphoserine Phosphatase (L-Serine) (EC 3.1.3.3), encoded by 1169380.3.12_4.peg.
- D-serine -> Ammonium + Pyruvate in the cytosol. d_Serine deaminase (EC 4.3.1.18), encoded by WIK_RS06610 or WP_000426461.1.